Cysteine and methionine metabolism in Vibrio breoganii
Subsystem of KBase model GCF_001677275.1, a genome-scale metabolic model of Vibrio breoganii. It holds 16 reactions and 16 genes.
The model file names no subsystems; reactions are grouped by the subsystem or pathway that their identifiers have in BiGG, VMH, KEGG or MetaCyc, so a group may be only a fragment of its pathway.

1. acetyl-CoA:L-serine O-acetyltransferase, EC 2.3.1.30
   Acetyl-CoA + L-Serine → CoA + O-Acetyl-L-serine  (cytosol)
   Genes: A6E01_RS12070

2. O3-acetyl-L-serine:hydrogen-sulfide 2-amino-2-carboxyethyltransferase, EC 2.5.1.47, 2.5.1.65
   H2S + O-Acetyl-L-serine → Acetate + L-Cysteine  (cytosol)
   Genes: A6E01_RS09450 or A6E01_RS04290

3. O-Acetyl-L-homoserine succinate-lyase (adding cysteine), EC 2.5.1.48
   L-Cysteine + O-Acetyl-L-homoserine ⇌ Acetate + H+ + Cystathionine  (cytosol)
   Genes: A6E01_RS00995

4. L-Cysteine hydrogen-sulfide-lyase (deaminating; pyruvate-forming), EC 4.1.99.1, 4.4.1.1, 4.4.1.28
   H2O + L-Cysteine → NH3 + Pyruvate + H+ + H2S  (cytosol)
   Genes: A6E01_RS05540

5. O4-succinyl-L-homoserine:hydrogen sulfide S-(3-amino-3-carboxypropyl)transferase, EC 2.5.1.-, 2.5.1.48
   H2S + O-Succinyl-L-homoserine → Succinate + Homocysteine  (cytosol)
   Genes: A6E01_RS01400

6. S-Adenosyl-L-methionine:L-homocysteine S-methyltransferase, EC 2.1.1.10
   S-Adenosyl-L-methionine + Homocysteine ⇌ S-Adenosyl-homocysteine + L-Methionine + H+  (cytosol)
   Genes: A6E01_RS13465

7. S-Adenosyl-L-homocysteine homocysteinylribohydrolase, EC 3.2.2.9
   H2O + S-Adenosyl-homocysteine ⇌ Adenine + S-Ribosylhomocysteine  (cytosol)
   Genes: A6E01_RS18300 and A6E01_RS02165

8. Methylthioadenosine methylthioribohydrolase, EC 3.2.2.16, 3.2.2.9
   H2O + 5-Methylthioadenosine ⇌ Adenine + 5-Methylthio-D-ribose  (cytosol)
   Genes: A6E01_RS18300 and A6E01_RS02165

9. 5-Methyltetrahydropteroyltri-L-glutamate:L-homocysteine S-methyltransferase, EC 2.1.1.14
   Homocysteine + 5-Methyltetrahydropteroyltri-L-glutamate ⇌ L-Methionine + Tetrahydropteroyltri-L-glutamate  (cytosol)
   Genes: A6E01_RS04795

10. ATP:L-methionine S-adenosyltransferase, EC 2.5.1.6
   H2O + ATP + L-Methionine → Phosphate + PPi + S-Adenosyl-L-methionine + H+  (cytosol)
   Genes: A6E01_RS11030

11. L-methionine:oxidized-thioredoxin S-oxidoreductase, EC 1.8.4.13, 1.8.4.14
   H2O + L-Methionine + trdox ⇌ L-Methionine S-oxide + trdrd  (cytosol)
   Genes: A6E01_RS01450 and A6E01_RS06950

12. O-acetyl-L-homoserine acetate-lyase (L-homocysteine forming)
   H2S2O3 + O-Acetyl-L-homoserine + trdrd → Acetate + H+ + Sulfite + Homocysteine + trdox  (cytosol)
   Genes: A6E01_RS01400 and A6E01_RS17700

13. 5-Methyltetrahydrofolate:L-homocysteine S-methyltransferase, EC 2.1.1.13
   Homocysteine + 5-Methyltetrahydrofolate ⇌ L-Methionine + Tetrahydrofolate  (cytosol)
   Genes: A6E01_RS11650

14. O-acetyl-L-homoserine:hydrogen sulfide S-(3-amino-3-carboxypropyl)transferase, EC 2.5.1.49, 4.2.99.10
   H2S + O-Acetyl-L-homoserine → Acetate + Homocysteine  (cytosol)
   Genes: A6E01_RS01400 and A6E01_RS17700

15. Succinyl-CoA:L-homoserine O-succinyltransferase, EC 2.3.1.46
   Succinyl-CoA + L-Homoserine → CoA + O-Succinyl-L-homoserine  (cytosol)
   Genes: A6E01_RS11660

16. O-Succinyl-L-homoserine succinate-lyase (deaminating; 2-oxobutanoate-forming), EC 2.5.1.48, 4.3.1.-
   H2O + O-Succinyl-L-homoserine → NH3 + Succinate + H+ + 2-Oxobutyrate  (cytosol)
   Genes: A6E01_RS00995

Genes: A6E01_RS12070, A6E01_RS18300, A6E01_RS02165, A6E01_RS13465, A6E01_RS09450, A6E01_RS04290, A6E01_RS01400, A6E01_RS17700, A6E01_RS04795, A6E01_RS05540, A6E01_RS11030, A6E01_RS00995, A6E01_RS01450, A6E01_RS06950, A6E01_RS11650, A6E01_RS11660